AGORA2 Enterococcus faecium H17575: NAD metabolism
Organism: Enterococcus faecium H17575
10 reactions and 8 genes.

1. NAD Kinase, EC 2.7.1.23
   ATP + NAD+ -> ADP + H+ + NADP+  (cytosol)
   Genes: SIA_RS05590
   Rhea 18632; KEGG R00104; MetaNetX MNXR101882

2. NAD kinase (dTTP), EC 2.7.1.23
   dTTP + NAD+ -> dTDP + H+ + NADP+  (cytosol)
   Genes: SIA_RS05590
   MetaNetX MNXR94325

3. NADH peroxidase
   Hydrogen peroxide + H+ + NADH -> 2 H2O + NAD+  (cytosol)
   Genes: SIA_RS04900

4. Purine-Nucleoside Phosphorylase, EC 2.4.2.-, 2.4.2.1
   phosphate + N-Ribosylnicotinamide <-> H+ + Nicotinamide + alpha-D-Ribose 1-phosphate  (cytosol)
   Genes: SIA_RS03515 or SIA_RS03510
   KEGG R02294; MetaNetX MNXR103048

5. nicotinamidase, EC 3.5.1.19
   H2O + Nicotinamide -> Nicotinate + Ammonium  (cytosol)
   Genes: SIA_RS14200
   MetaNetX MNXR83458

6. NAPRTase, EC 2.4.2.11
   H+ + Nicotinate + 5-Phospho-alpha-D-ribose 1-diphosphate -> Nicotinate D-ribonucleotide + Diphosphate  (cytosol)
   Genes: SIA_RS05975
   MetaNetX MNXR101910

7. Nicotinate-Nucleotide Adenylyltransferase, EC 2.7.7.1, 2.7.7.18
   ATP + H+ + Nicotinate D-ribonucleotide -> Deamino-NAD+ + Diphosphate  (cytosol)
   Genes: 1157446.3.1870_4.peg
   Rhea 22863; KEGG R03005; MetaNetX MNXR101978

8. NAD synthase (nh3), EC 6.3.1.5, 6.3.5.1
   ATP + Deamino-NAD+ + Ammonium -> AMP + H+ + NAD+ + Diphosphate  (cytosol)
   Genes: 1157446.3.626.peg
   Rhea 21191; KEGG R00189; MetaNetX MNXR101897

9. Nicotinate-nucleotide dimethylbenzimidazole phosphoribosyltransferase, EC 2.4.2.21
   5,6-Dimethylbenzimidazole + Nicotinate D-ribonucleotide -> N1-(5-Phospho-alpha-D-ribosyl)-5,6-dimethylbenzimidazole + H+ + Nicotinate  (cytosol)
   MetaNetX MNXR3837

10. nucleotide phosphatase, EC 2.4.2.1
   H+ + Nicotinate + alpha-D-Ribose 1-phosphate <-> Nicotinate D-ribonucleoside + phosphate  (cytosol)
   Genes: SIA_RS03515 or SIA_RS03510
   MetaNetX MNXR3856